One subsystem of carve_LBmedium_gram_Btheta (inestm28/BioinformaticsDissertation2022), a genome-scale metabolic model of an organism or community that the file does not name: 5 reactions and 5 genes.
The model file names no subsystems; reactions are grouped by the subsystem or pathway that their identifiers have in BiGG, VMH, KEGG or MetaCyc, so a group may be only a fragment of its pathway.

- Cadmium [cytosol] + H+ [periplasm] → Cadmium [extracellular space] + H+ [cytosol]. Cadmium  Cd2  transport out via proton antiport  cytosolexternal, encoded by WP_008763619.1 and WP_011109046.1 and WP_011109388.1.
- Cadmium [periplasm] + H+ [periplasm] → Cadmium [extracellular space] + H+ [cytosol]. Cadmium  Cd2  transport out via proton antiport  periplasmexternal, encoded by WP_008763619.1 and WP_011109046.1 and WP_011109388.1.
- Copper [cytosol] + H+ [periplasm] + Potassium [periplasm] → Copper [periplasm] + H+ [cytosol] + Potassium [cytosol]. Copper  Cu2  transport out via proton antiport  periplasm, encoded by WP_008765023.1.
- H+ [periplasm] + Zinc [cytosol] → H+ [cytosol] + Zinc [extracellular space]. Zinc  Zn2  transport out via proton antiport  cytosolexternal, encoded by (WP_008763619.1 and WP_011109046.1 and WP_011109388.1) or (WP_011109045.1 and WP_011109046.1 and WP_011109388.1).
- H+ [periplasm] + Zinc [periplasm] → H+ [cytosol] + Zinc [extracellular space]. Zinc  Zn2  transport out via proton antiport  periplasmexternal, encoded by (WP_008763619.1 and WP_011109046.1 and WP_011109388.1) or (WP_011109045.1 and WP_011109046.1 and WP_011109388.1).

Genes: WP_008763619.1, WP_011109046.1, WP_011109388.1, WP_008765023.1, WP_011109045.1

Subsystem: Heavy Metal Tolerance